One subsystem of Rectum.out.p_ctg.gfa.seq.fa.len.circular.fa.090 (ParkinsonLab/ChickenGIT_modeling), a genome-scale metabolic model of an organism or community that the file does not name: 3 reactions and 2 genes.

1. 3-aminopropanal:NAD+ oxidoreductase, EC 1.2.1.3, 1.1.1.70
   2 H+ + NADH + beta-Alanine <=> H2O + NAD + 3-Aminopropanal  (cytosol)
   Genes: Rectum_out_p_ctg_gfa_seq_fa_len_circular_923390_924805
   KEGG R00904; MetaNetX MNXR95748

2. 4-aminobutanal:NAD+ 1-oxidoreductase, EC 1.2.1.3, 1.1.1.70
   H2O + NAD + 4-Aminobutanal => 2 H+ + NADH + GABA  (cytosol)
   Genes: Rectum_out_p_ctg_gfa_seq_fa_len_circular_923390_924805
   KEGG R02549; MetaNetX MNXR95191

3. 1-pyrroline dehydrogenase, EC 1.2.1.19, 1.5.1.35
   2 H2O + NAD + 1-Pyrroline => 2 H+ + NADH + GABA  (cytosol)
   Genes: Rectum_out_p_ctg_gfa_seq_fa_len_circular_923390_924817
   MetaNetX MNXR114986

Genes: Rectum_out_p_ctg_gfa_seq_fa_len_circular_923390_924805, Rectum_out_p_ctg_gfa_seq_fa_len_circular_923390_924817

Subsystem: putrescine degradation IV